EMBL GEMs Eremococcus coleocola DSM 15696: Cofactor and Prosthetic Group Biosynthesis
Organism: Eremococcus coleocola DSM 15696
58 reactions and 40 genes.
The model file names no subsystems; reactions are grouped by the subsystem or pathway that their identifiers have in BiGG, VMH, KEGG or MetaCyc, so a group may be only a fragment of its pathway.

reaction | equation | compartment | EC | gene rule | PMID
4-amino-4-deoxychorismate synthase | Chorismate + L-Glutamine => 4-amino-4-deoxychorismate + L-Glutamate | cytosol | 2.6.1.85 | - | -
4-aminobenzoate synthase | 4-amino-4-deoxychorismate => 4-Aminobenzoate + H+ + Pyruvate | cytosol | 4.1.3.38 | WP_028124709.1 | -
Dihydropteroate synthase | 4-Aminobenzoate + 6-hydroxymethyl-dihydropterin pyrophosphate => Dihydropteroate + Diphosphate | cytosol | 2.5.1.15 | - | -
Dihydrofolate synthase | ATP + Dihydropteroate + L-Glutamate => ADP + 7,8-Dihydrofolate + H+ + Phosphate | cytosol | 6.3.2.17 | WP_034907292.1 | -
Dihydrofolate reductase | 7,8-Dihydrofolate + H+ + NADPH <=> NADP+ + 5,6,7,8-Tetrahydrofolate | cytosol | 1.5.1.3 | WP_028124634.1 | -
S-adenosylmethione:2-demthylmenaquinole methyltransferase (menaquinone 8) | 2-Demethylmenaquinol 8 + S-Adenosyl-L-methionine => S-Adenosyl-L-homocysteine + H+ + Menaquinol 8 | cytosol | 2.1.1.163 | WP_028124770.1 | -
Biotin synthase | Dethiobiotin + 2 Sulfur <=> Biotin + Hydrogen sulfide | cytosol | 2.8.1.6 | - | -
FAD reductase | FAD + H+ + NADH => FADH2 + NAD+ | cytosol | 1.5.1.45 | WP_051221079.1 | -
Glutathione oxidoreductase | Oxidized glutathione + H+ + NADPH <=> 2 Reduced glutathione + NADP+ | cytosol | 1.8.1.7 | WP_028124806.1 | -
GTP cyclohydrolase I | GTP + H2O => 2-Amino-4-hydroxy-6-(erythro-1,2,3-trihydroxypropyl)dihydropteridine triphosphate + Formate + H+ | cytosol | 3.5.4.16 | - | -
Dihydroneopterin triphosphate pyrophosphatase | 2-Amino-4-hydroxy-6-(erythro-1,2,3-trihydroxypropyl)dihydropteridine triphosphate + H2O => Dihydroneopterin monophosphate + H+ + Diphosphate | cytosol | 3.6.1.67 | WP_028124861.1 or WP_028125145.1 | -
Dihydroneopterin monophosphate dephosphorylase | Dihydroneopterin monophosphate + H2O => Dihydroneopterin + Phosphate | cytosol | 3.6.1.- | WP_028125145.1 | -
Dihydroneopterin aldolase reversible | Dihydroneopterin <=> 6-hydroxymethyl dihydropterin + Glycolaldehyde | cytosol | 4.1.2.25 | WP_006417672.1 | -
6-hydroxymethyl-dihydropterin pyrophosphokinase | 6-hydroxymethyl dihydropterin + ATP => 6-hydroxymethyl-dihydropterin pyrophosphate + AMP + H+ | cytosol | 2.7.6.3 | - | -
GTP diphosphokinase | ATP + GTP => AMP + Guanosine 3'-diphosphate 5'-triphosphate + H+ | cytosol | 2.7.6.5 | WP_028125259.1 or WP_034907373.1 | -
Guanosine 3'-diphosphate 5'-triphosphate 3'-diphosphatase | Guanosine 3'-diphosphate 5'-triphosphate + H2O => GTP + Diphosphate | cytosol | 3.1.7.2 | - | -
Hydroxyethylthiazole kinase | 4-Methyl-5-(2-hydroxyethyl)-thiazole + ATP => 4-Methyl-5-(2-phosphoethyl)-thiazole + ADP + H+ | cytosol | 2.7.1.50 | WP_051221079.1 | -
Thiamine-phosphate diphosphorylase | 2-Methyl-4-amino-5-hydroxymethylpyrimidine diphosphate + 4-Methyl-5-(2-phosphoethyl)-thiazole + H+ => Diphosphate + Thiamin monophosphate | cytosol | 2.5.1.3 | WP_028124964.1 or WP_028124965.1 | -
Thiamine-phosphate kinase | ATP + Thiamin monophosphate => ADP + Thiamine diphosphate | cytosol | 2.7.4.16 | WP_006418492.1 | -
Acidphosphatase | 2 H2O + Thiamine diphosphate => H+ + 2 Phosphate + Thiamin | cytosol | 3.1.3.2 | - | -
Hydroxymethylpyrimidine kinase (ATP) | 4-Amino-5-hydroxymethyl-2-methylpyrimidine + ATP => 4-Amino-2-methyl-5-phosphomethylpyrimidine + ADP + H+ | cytosol | 2.7.1.49 | WP_028124964.1 | -
Phosphomethylpyrimidine kinase | 4-Amino-2-methyl-5-phosphomethylpyrimidine + ATP => 2-Methyl-4-amino-5-hydroxymethylpyrimidine diphosphate + ADP | cytosol | 2.7.4.7 | WP_028124964.1 | -
2-Methyl-4-amino-5-hydroxymethylpyrimidine diphosphatase | 2-Methyl-4-amino-5-hydroxymethylpyrimidine diphosphate + H2O => 4-Amino-2-methyl-5-phosphomethylpyrimidine + H+ + Phosphate | cytosol | - | WP_081683542.1 | -
Isopentenyl-diphosphate D-isomerase | Isopentenyl diphosphate <=> Dimethylallyl diphosphate | cytosol | 5.3.3.2 | WP_028125126.1 | -
Dimethylallyltranstransferase | Dimethylallyl diphosphate + Isopentenyl diphosphate => Geranyl diphosphate + Diphosphate | cytosol | 2.5.1.1 | WP_028125069.1 | -
Geranyltranstransferase | Geranyl diphosphate + Isopentenyl diphosphate => Farnesyl diphosphate + Diphosphate | cytosol | 2.5.1.10 | WP_028125069.1 | -
Octaprenyl pyrophosphate synthase | Farnesyl diphosphate + 5 Isopentenyl diphosphate => All-trans-Octaprenyl diphosphate + 5 Diphosphate | cytosol | 2.5.1.90 | - | -
1,4-dihydroxy-2-naphthoate octaprenyltransferase | 1,4-Dihydroxy-2-naphthoate + All-trans-Octaprenyl diphosphate => 2-Demethylmenaquinone 8 + CO2 + H+ + Diphosphate | cytosol | - | WP_028125008.1 | -
Lipoyl(octanoyl) transferase | H+ + Octanoyl-ACP (n-C8:0ACP) => Acyl carrier protein + Octanoate (protein bound) | cytosol | - | - | -
Lipoate synthase | [4Fe-4S] iron-sulfur cluster + 2 S-Adenosyl-L-methionine + H+ + NAD+ + Octanoate (protein bound) => [2Fe-2S] iron-sulfur cluster + 2 5'-Deoxyadenosine + 2 Fe2+ + Lipoate (protein bound) + 2 L-Methionine + NADH | cytosol | - | - | -
Biotin synthase | [2Fe-2S] iron-sulfur cluster + S-Adenosyl-L-methionine + Dethiobiotin => [2Fe-1S] desulfurated iron-sulfur cluster + Biotin + 5'-Deoxyadenosine + H+ + L-Methionine | cytosol | - | - | -
ISC [2Fe-2S] regeneration | [2Fe-1S] desulfurated iron-sulfur cluster + IscS with bound sulfur + IscU scaffold protein => 4 H+ + IscS sulfur acceptor protein + IscU with bound [2Fe-2S] cluster | cytosol | - | WP_006418903.1 and WP_028124716.1 | -
ISC Cysteine desulfuration | L-Cysteine + IscS sulfur acceptor protein => L-Alanine + IscS with bound sulfur | cytosol | - | WP_006418540.1 or WP_028124716.1 | -
ISC [2Fe-2S] Synthesis II | FADH2 + 2 Fe2+ + 2 IscS with bound sulfur + IscU with bound [2Fe-2S] cluster => FAD + 6 H+ + 2 IscS sulfur acceptor protein + IscU with two bound [2Fe-2S] clusters | cytosol | - | - | -
ISC [4Fe-4S] Reduction | FADH2 + 2 H+ + IscU with two bound [2Fe-2S] clusters => FAD + IscU with bound [4Fe-4S] cluster | cytosol | - | WP_006418903.1 | -
ISC [4Fe-4S] Transfer | 4 H+ + IscU with bound [4Fe-4S] cluster => [4Fe-4S] iron-sulfur cluster + IscU scaffold protein | cytosol | - | - | -
5'-deoxyadenosine nuclosidase | 5'-Deoxyadenosine + H2O => 5'-deoxyribose + Adenine | cytosol | - | WP_028125226.1 | -
NAD diphosphatase | H2O + NAD+ => AMP + 2 H+ + NMN | cytosol | 3.6.1.9 | WP_006418311.1 or WP_034907429.1 | -
Nicotinamide-nucleotide adenylyltransferase | ATP + H+ + NMN => NAD+ + Diphosphate | cytosol | 2.7.7.18 | WP_081683510.1 | -
NAD kinase | ATP + NAD+ => ADP + H+ + NADP+ | cytosol | 2.7.1.23 | WP_028124790.1 | -
NADP phosphatase | H2O + NADP+ => NAD+ + Phosphate | cytosol | 3.1.3.- | - | -
NAD synthase (nh3) | ATP + Deamino-NAD+ + Ammonium => AMP + H+ + NAD+ + Diphosphate | cytosol | 6.3.1.5 | WP_028125381.1 | -
Naphthoate synthase | O-Succinylbenzoyl-CoA => CoA + 1,4-Dihydroxy-2-naphthoate | cytosol | 4.1.3.36 | - | -
Octanoate non-lipoylated apo domain ligase | ATP + H+ + Octanoate (n-C8:0) => AMP + Octanoate (protein bound) + Diphosphate | cytosol | - | WP_006419049.1 | -
Pantothenate kinase | ATP + (R)-Pantothenate => D-4'-Phosphopantothenate + ADP + H+ | cytosol | 2.7.1.33 | WP_006418460.1 or WP_028124641.1 or WP_028125128.1 | -
Phosphopantothenate-cysteine ligase | D-4'-Phosphopantothenate + CTP + L-Cysteine => N-((R)-4-Phosphopantothenoyl)-L-cysteine + CMP + H+ + Diphosphate | cytosol | 6.3.2.5 | WP_028124640.1 | -
Phosphopantothenoylcysteine decarboxylase | N-((R)-4-Phosphopantothenoyl)-L-cysteine + H+ => CO2 + Pantetheine 4'-phosphate | cytosol | 4.1.1.36 | WP_028124640.1 | -
Pantetheine-phosphate adenylyltransferase | ATP + H+ + Pantetheine 4'-phosphate => Dephospho-CoA + Diphosphate | cytosol | 2.7.7.3 | WP_028125048.1 | -
Dephospho-CoA kinase | ATP + Dephospho-CoA => ADP + CoA + H+ | cytosol | 2.7.1.24 | WP_081683518.1 | -
Riboflavin kinase | ATP + Riboflavin => ADP + FMN + H+ | cytosol | 2.7.1.26 | WP_006418623.1 | -
FMN adenylyltransferase | ATP + FMN + H+ => FAD + Diphosphate | cytosol | 2.7.7.2 | WP_006418623.1 | -
FMN reductase | FMN + H+ + NADH => Reduced FMN + NAD+ | cytosol | 1.5.1.42 | WP_028125108.1 | -
FMN reductase | FMN + H+ + NADPH => Reduced FMN + NADP+ | cytosol | 1.5.1.39 | WP_028125108.1 | -
Ribosylnicotinamide kinase | ATP + N Ribosylnicotinamide C11H15N2O5 => ADP + H+ + NMN | cytosol | 2.7.1.22 | WP_081683576.1 | -
Pyridoxine 5-phosphate phosphatase | H2O + Pyridoxine 5'-phosphate => Phosphate + Pyridoxine | cytosol | 3.1.3.74 | WP_028124681.1 or WP_028124712.1 | -
Pyridoxine kinase | ATP + Pyridoxine => ADP + H+ + Pyridoxine 5'-phosphate | cytosol | 2.7.1.35 | - | -
Pyridoxal kinase | ATP + Pyridoxal => ADP + H+ + Pyridoxal 5'-phosphate | cytosol | 2.7.1.35 | - | -
Pyridoxal 5-phosphate phosphatase | H2O + Pyridoxal 5'-phosphate => Phosphate + Pyridoxal | cytosol | 3.1.3.74 | WP_028124681.1 or WP_028124712.1 or WP_028125816.1 or WP_081683542.1 | -